One subsystem of BIN_10_SEED_model (joshamilton/Hamilton_acI_2017), a genome-scale metabolic model of an organism or community that the file does not name: 10 reactions and 13 genes.
The model file names no subsystems; reactions are grouped by the subsystem or pathway that their identifiers have in BiGG, VMH, KEGG or MetaCyc, so a group may be only a fragment of its pathway.

1. Imidazole acetaldehyde:NAD+ oxidoreductase, EC 1.2.1.3
   Imidazole acetaldehyde + H2O + NAD -> 2 H+ + NADH + 4-Imidazoleacetate  (cytosol_0)
   Genes: BIN_10_CDS_1629 or BIN_10_CDS_1630 or BIN_10_CDS_1346

2. 5-Amino-2-oxopentanoate:2-oxoglutarate aminotransferase, EC 2.6.1.9
   L-histidinol-phosphate + 2-Oxoglutarate <-> imidazole acetol-phosphate + L-Glutamate  (cytosol_0)
   Genes: BIN_10_CDS_1260 and unknown gene

3. L-Histidinol:NAD+ oxidoreductase, EC 1.1.1.23
   L-Histidinol + NAD <-> L-Histidinal + H+ + NADH  (cytosol_0)
   Genes: BIN_10_CDS_1259

4. L-Histidinal:NAD+ oxidoreductase, EC 1.1.1.23
   L-Histidinal + H2O + NAD -> 2 H+ + L-Histidine + NADH  (cytosol_0)
   Genes: BIN_10_CDS_1259

5. 1-(5-Phospho-D-ribosyl)-ATP:pyrophosphate phosphoribosyl-transferase, EC 2.4.2.17
   ATP + PRPP -> PPi + Phosphoribosyl-ATP  (cytosol_0)
   Genes: BIN_10_CDS_2160

6. Phosphoribosyl-ATP pyrophosphohydrolase, EC 3.6.1.31
   H2O + Phosphoribosyl-ATP -> Phosphoribosyl-AMP + PPi  (cytosol_0)
   Genes: (BIN_10_CDS_2066 or BIN_10_CDS_2161) and BIN_10_CDS_2066

7. 1-(5-phospho-D-ribosyl)-AMP 1,6-hydrolase, EC 3.5.4.19
   H2O + Phosphoribosyl-AMP <-> phosphoribosylformiminoaicar-phosphate  (cytosol_0)
   Genes: (BIN_10_CDS_2066 or BIN_10_CDS_2161) and BIN_10_CDS_2066

8. N-(5'-Phospho-D-ribosylformimino)-5-amino-1-, EC 5.3.1.16
   phosphoribosylformiminoaicar-phosphate <-> phosphoribulosylformimino-AICAR-phosphate  (cytosol_0)
   Genes: BIN_10_CDS_2064

9. Imidazole-glycerol-3-phosphate synthase, EC 2.4.2.-, 4.1.3.-, 4.3.2.10
   phosphoribulosylformimino-AICAR-phosphate + L-Glutamine -> H+ + AICAR + L-Glutamate + D-erythro-imidazol-glycerol-phosphate  (cytosol_0)
   Genes: BIN_10_CDS_2065 and (BIN_10_CDS_1262 or BIN_10_CDS_1263)

10. D-erythro-1-(Imidazol-4-yl)glycerol 3-phosphate hydro-lyase, EC 4.2.1.19
   D-erythro-imidazol-glycerol-phosphate -> imidazole acetol-phosphate + H2O  (cytosol_0)
   Genes: BIN_10_CDS_1261

Genes: BIN_10_CDS_1629, BIN_10_CDS_1630, BIN_10_CDS_1346, BIN_10_CDS_2066, BIN_10_CDS_2161, BIN_10_CDS_2064, BIN_10_CDS_1260, BIN_10_CDS_1259, BIN_10_CDS_1261, BIN_10_CDS_2160, BIN_10_CDS_2065, BIN_10_CDS_1262, BIN_10_CDS_1263

Subsystem: Histidine metabolism